Model Exported from COBRA Toolbox (hongzhonglu/large_scale_yeast_proteomics_analysis): Reactions with no subsystem (part 10 of 15)
Organism: Saccharomyces cerevisiae S288C
3275 reactions and 699 genes.

1441. UTP-glucose-1-phosphate uridylyltransferase (r_1084_2_fwd)
   H+ + UTP + D-glucose 1-phosphate + 0.000197089 YKL035W => UDP-D-glucose + diphosphate  (cytoplasm)
   Genes: UGP1 [YKL035W]

1442. glycogen (starch) synthase (r_0510_3)
   UDP-D-glucose + 7.35561e-05 YJL137C + 0.000294224 YLR258W => H+ + UDP + glycogen  (cytoplasm)
   Genes: GLG2 [YJL137C] and GSY2 [YLR258W]

1443. glycogen (starch) synthase (r_0510_4)
   UDP-D-glucose + 5.11355e-05 YKR058W + 0.000204542 YLR258W => H+ + UDP + glycogen  (cytoplasm)
   Genes: GLG1 [YKR058W] and GSY2 [YLR258W]

1444. UDP-glucose:ergosterol glucosyltransferase (r_1068)
   UDP-D-glucose + ergosterol + 0.000171116 YLR189C => H+ + UDP + ergosterol 3-beta-D-glucoside  (cytoplasm)
   Genes: ATG26 [YLR189C]

1445. UDPglucose 4-epimerase (r_1070_fwd)
   UDP-D-glucose + 4.01308e-05 YBR019C => UDP-D-galactose  (cytoplasm)
   Genes: GAL10 [YBR019C]

1446. UTP-glucose-1-phosphate uridylyltransferase (r_1084_1_rvs)
   UDP-D-glucose + diphosphate + 0.00113947 YHL012W => H+ + UTP + D-glucose 1-phosphate  (cytoplasm)
   Genes: YHL012W

1447. nucleoside triphosphatase (r_0805)
   H2O + UTP + 0.000185251 YER005W => H+ + UDP + phosphate  (cytoplasm)
   Genes: YND1 [YER005W]

1448. UTP transport (r_1275)
   H+ [cytoplasm] + UTP [cytoplasm] + FMN [mitochondrion] + UMP [mitochondrion] + 4.56014e-05 YBR192W [cytoplasm] => H+ [mitochondrion] + UMP [cytoplasm] + FMN [cytoplasm] + UTP [mitochondrion]
   Genes: RIM2 [YBR192W]

1449. 5'-nucleotidase (UMP) (r_0078_1)
   H2O + UMP + 0.000192667 YER037W => phosphate + uridine  (cytoplasm)
   Genes: PHM8 [YER037W]

1450. uridine kinase (ATP:uridine) (r_1077_1)
   ATP + uridine + 9.814e-06 YDR020C => H+ + ADP + UMP  (cytoplasm)
   Genes: DAS2 [YDR020C]

1451. 5'-nucleotidase (UMP) (r_0078_2)
   H2O + UMP + 0.000113879 YGL224C => phosphate + uridine  (cytoplasm)
   Genes: SDT1 [YGL224C]

1452. uridine kinase (ATP:uridine) (r_1077_2)
   ATP + uridine + 0.000124773 YNR012W => H+ + ADP + UMP  (cytoplasm)
   Genes: URK1 [YNR012W]

1453. UMP kinase (r_1072)
   ATP + UMP + 0.000573183 YKL024C => UDP + ADP  (cytoplasm)
   Genes: URA6 [YKL024C]

1454. uridine kinase (GTP:uridine) (r_1078_1)
   uridine + GTP + 6.92522e-06 YDR020C => H+ + UMP + GDP  (cytoplasm)
   Genes: DAS2 [YDR020C]

1455. uridine kinase (GTP:uridine) (r_1078_2)
   uridine + GTP + 2.23532e-05 YNR012W => H+ + UMP + GDP  (cytoplasm)
   Genes: URK1 [YNR012W]

1456. uridine hydrolase (r_4045)
   H2O + uridine + 3.69715e-05 YDR400W => uracil + D-ribose  (cytoplasm)
   Genes: URH1 [YDR400W]

1457. ribokinase (r_0969)
   ATP + D-ribose + 3.25736e-05 YCR036W => H+ + ADP + ribose-5-phosphate  (cytoplasm)
   Genes: RBK1 [YCR036W]

1458. phosphoribosylpyrophosphate synthetase (r_0916_2)
   ATP + ribose-5-phosphate + 5.90832e-06 YKL181W + 5.90832e-06 YHL011C => H+ + AMP + PRPP  (cytoplasm)
   Genes: PRS1 [YKL181W] and PRS3 [YHL011C]

1459. guanine phosphoribosyltransferase (r_0527)
   PRPP + guanine + 4.55942e-05 YDR399W => GMP + diphosphate  (cytoplasm)
   Genes: HPT1 [YDR399W]

1460. uracil phosphoribosyltransferase (r_1074)
   PRPP + uracil + 9.84525e-06 YHR128W => UMP + diphosphate  (cytoplasm)
   Genes: FUR1 [YHR128W]

1461. xanthine phosphoribosyltransferase (r_1091)
   PRPP + 9H-xanthine + 0.000326378 YJR133W => diphosphate + xanthosine-5-phosphate  (cytoplasm)
   Genes: XPT1 [YJR133W]

1462. phosphoribosylpyrophosphate synthetase (r_0916_3)
   ATP + ribose-5-phosphate + 1.27361e-06 YKL181W + 1.27361e-06 YBL068W => H+ + AMP + PRPP  (cytoplasm)
   Genes: PRS1 [YKL181W] and PRS4 [YBL068W]

1463. phosphoribosylpyrophosphate synthetase (r_0916_4)
   ATP + ribose-5-phosphate + 0.000278714 YER099C + 0.000278714 YOL061W => H+ + AMP + PRPP  (cytoplasm)
   Genes: PRS2 [YER099C] and PRS5 [YOL061W]

1464. phosphoribosylpyrophosphate synthetase (r_0916_5)
   ATP + ribose-5-phosphate + 4.54967e-05 YBL068W + 4.54967e-05 YOL061W => H+ + AMP + PRPP  (cytoplasm)
   Genes: PRS4 [YBL068W] and PRS5 [YOL061W]

1465. ribose-5-phosphate isomerase (r_0982_rvs)
   ribose-5-phosphate + 9.32214e-07 YOR095C => D-ribulose 5-phosphate  (cytoplasm)
   Genes: RKI1 [YOR095C]

1466. yUMP synthetase (r_1095_1_fwd)
   uracil + ribose-5-phosphate + 1.53425e-05 YFL001W => H2O + pseudouridine 5'-phosphate  (cytoplasm)
   Genes: DEG1 [YFL001W]

1467. yUMP synthetase (r_1095_1_rvs)
   H2O + pseudouridine 5'-phosphate + 9.39417e-06 YFL001W => uracil + ribose-5-phosphate  (cytoplasm)
   Genes: DEG1 [YFL001W]

1468. yUMP synthetase (r_1095_2_fwd)
   uracil + ribose-5-phosphate + 2.5743e-06 YGL063W => H2O + pseudouridine 5'-phosphate  (cytoplasm)
   Genes: PUS2 [YGL063W]

1469. yUMP synthetase (r_1095_2_rvs)
   H2O + pseudouridine 5'-phosphate + 7.1173e-05 YGL063W => uracil + ribose-5-phosphate  (cytoplasm)
   Genes: PUS2 [YGL063W]

1470. yUMP synthetase (r_1095_3_fwd)
   uracil + ribose-5-phosphate + 4.4465e-06 YNL292W => H2O + pseudouridine 5'-phosphate  (cytoplasm)
   Genes: PUS4 [YNL292W]

1471. yUMP synthetase (r_1095_3_rvs)
   H2O + pseudouridine 5'-phosphate + 0.00027916 YNL292W => uracil + ribose-5-phosphate  (cytoplasm)
   Genes: PUS4 [YNL292W]

1472. yUMP synthetase (r_1095_4_fwd)
   uracil + ribose-5-phosphate + 6.68019e-06 YPL212C => H2O + pseudouridine 5'-phosphate  (cytoplasm)
   Genes: PUS1 [YPL212C]

1473. yUMP synthetase (r_1095_4_rvs)
   H2O + pseudouridine 5'-phosphate + 0.000159411 YPL212C => uracil + ribose-5-phosphate  (cytoplasm)
   Genes: PUS1 [YPL212C]

1474. pyrimidine-nucleoside phosphorylase (uracil) (r_2031)
   phosphate + uridine <=> uracil + alpha-D-ribose 1-phosphate(2-)  (cytoplasm)

1475. UTP-glucose-1-phosphate uridylyltransferase (r_1084_2_rvs)
   UDP-D-glucose + diphosphate + 0.000327072 YKL035W => H+ + UTP + D-glucose 1-phosphate  (cytoplasm)
   Genes: UGP1 [YKL035W]

1476. hexokinase (D-glucose:ATP) (r_0534_3)
   ATP + D-glucose + 2.40087e-06 YFR053C => H+ + ADP + D-glucose 6-phosphate  (cytoplasm)
   Genes: HXK1 [YFR053C]

1477. hexokinase (D-glucose:ATP) (r_0534_4)
   ATP + D-glucose + 3.48933e-06 YGL253W => H+ + ADP + D-glucose 6-phosphate  (cytoplasm)
   Genes: HXK2 [YGL253W]

1478. hexokinase (D-glucose:ATP) (r_0534_5)
   ATP + D-glucose + 0.000156027 YDR516C => H+ + ADP + D-glucose 6-phosphate  (cytoplasm)
   Genes: EMI2 [YDR516C]

1479. sucrose glucohydrolase (r_4317_rvs)
   D-glucose + D-fructose + 8.91384e-06 YOL157C => H2O + sucrose  (cytoplasm)
   Genes: IMA2 [YOL157C]

1480. sucrose glucohydrolase (r_4317_fwd)
   H2O + sucrose + 1.00481e-05 YOL157C => D-glucose + D-fructose  (cytoplasm)
   Genes: IMA2 [YOL157C]

1481. hexokinase (D-fructose:ATP) (r_0533_1)
   ATP + D-fructose + 0.000162726 YLR446W => H+ + ADP + D-fructose 6-phosphate  (cytoplasm)
   Genes: NGK1 [YLR446W]

1482. hexokinase (D-fructose:ATP) (r_0533_2)
   ATP + D-fructose + 0.000133484 YFR053C => H+ + ADP + D-fructose 6-phosphate  (cytoplasm)
   Genes: HXK1 [YFR053C]

1483. hexokinase (D-fructose:ATP) (r_0533_3)
   ATP + D-fructose + 3.45726e-05 YGL253W => H+ + ADP + D-fructose 6-phosphate  (cytoplasm)
   Genes: HXK2 [YGL253W]

1484. D-Mannitol:NAD+ 2-oxidoreductase (r_4183_1_rvs)
   H+ + NADH + D-fructose + 6.02333e-06 YEL070W => NAD + Mannitol  (cytoplasm)
   Genes: DSF1 [YEL070W]

1485. D-Mannitol:NAD+ 2-oxidoreductase (r_4183_1_fwd)
   NAD + Mannitol + 8.61214e-06 YEL070W => H+ + NADH + D-fructose  (cytoplasm)
   Genes: DSF1 [YEL070W]

1486. D-Mannitol:NAD+ 2-oxidoreductase (r_4183_2_rvs)
   H+ + NADH + D-fructose + 4.51624e-06 YNR073C => NAD + Mannitol  (cytoplasm)
   Genes: MAN2 [YNR073C]

1487. D-Mannitol:NAD+ 2-oxidoreductase (r_4183_2_fwd)
   NAD + Mannitol + 1.96667e-05 YNR073C => H+ + NADH + D-fructose  (cytoplasm)
   Genes: MAN2 [YNR073C]

1488. ATP:D-fructose 6-phosphotransferase (r_4283)
   ATP + D-fructose + 1.93957e-05 YLR446W => H+ + ADP + beta-D-Fructose 6-phosphate  (cytoplasm)
   Genes: NGK1 [YLR446W]

1489. ATP:D-fructose-6-phosphate 2-phosphotransferase (r_4282)
   ATP + beta-D-Fructose 6-phosphate + 4.39099e-06 YLR345W => H+ + ADP + beta-D-fructose 2,6-bisphosphate  (cytoplasm)
   Genes: YLR345W

1490. Isomaltose 6-alpha-D-glucanohydrolase (r_4318_rvs)
   D-glucose + alpha-D-Glucose + 1.45168e-05 YOL157C => H2O + Isomaltose  (cytoplasm)
   Genes: IMA2 [YOL157C]

1491. Isomaltose 6-alpha-D-glucanohydrolase (r_4318_fwd)
   H2O + Isomaltose + 5.55546e-06 YOL157C => D-glucose + alpha-D-Glucose  (cytoplasm)
   Genes: IMA2 [YOL157C]

1492. Dextrin 6-alpha-D-glucanohydrolase (r_4319_rvs)
   2 D-glucose + 7.26004e-06 YOL157C => 2 H2O + Dextrin  (cytoplasm)
   Genes: IMA2 [YOL157C]

1493. Dextrin 6-alpha-D-glucanohydrolase (r_4319_fwd)
   2 H2O + Dextrin => 2 D-glucose  (cytoplasm)
   Genes: IMA2 [YOL157C]

1494. beta-glucosidase (methyl-alpha-D-glucoside) (r_4390)
   H2O + methyl alpha-D-glucopyranoside <=> D-glucose + methanol  (cytoplasm)

1495. ATP:alpha-D-glucose 6-phosphotransferase (r_4285)
   ATP + alpha-D-Glucose + 0.000255509 YLR446W => H+ + ADP + alpha-D-Glucose 6-phosphate  (cytoplasm)
   Genes: NGK1 [YLR446W]

1496. alpha-D-Glucose 6-phosphate ketol-isomerase (r_4288_fwd)
   alpha-D-Glucose 6-phosphate + 3.66334e-09 YMR099C => beta-D-Glucose 6-phosphate  (cytoplasm)
   Genes: YMR099C

1497. alpha-D-Glucose 6-phosphate ketol-isomerase (r_4288_rvs)
   beta-D-Glucose 6-phosphate + 7.61345e-08 YMR099C => alpha-D-Glucose 6-phosphate  (cytoplasm)
   Genes: YMR099C

1498. Oligo-1,6-glucosidase IMA2 (EC 3.2.1.10) (Alpha-glucosidase) (Isomaltase 2) (r_4338_rvs)
   2 alpha-D-Glucose + 1.20539e-05 YOL157C => H2O + Starch  (cytoplasm)
   Genes: IMA2 [YOL157C]

1499. Oligo-1,6-glucosidase IMA2 (EC 3.2.1.10) (Alpha-glucosidase) (Isomaltase 2) (r_4338_fwd)
   H2O + Starch => 2 alpha-D-Glucose  (cytoplasm)
   Genes: IMA2 [YOL157C]

1500. stachyose synthase (r_4586)
   sucrose + stachyose => 2 raffinose  (cytoplasm)

1501. phosphoglucosamine mutase (r_0890_rvs)
   alpha-D-glucosamine 6-phosphate + 7.06257e-05 YEL058W => alpha-D-glucosamine 1-phosphate  (cytoplasm)
   Genes: PCM1 [YEL058W]

1502. phosphoglucosamine mutase (r_0890_fwd)
   alpha-D-glucosamine 1-phosphate + 1.57261e-05 YEL058W => alpha-D-glucosamine 6-phosphate  (cytoplasm)
   Genes: PCM1 [YEL058W]

1503. transketolase 2 (r_1050_2_fwd)
   D-erythrose 4-phosphate + D-xylulose 5-phosphate + 5.42689e-05 YPR074C => D-fructose 6-phosphate + glyceraldehyde 3-phosphate  (cytoplasm)
   Genes: TKL1 [YPR074C]

1504. phosphofructokinase (s7p) (r_0887_1)
   ATP + sedoheptulose 7-phosphate + 4.59758e-06 YMR205C => H+ + ADP + sedoheptulose 1,7-bisphosphate  (cytoplasm)
   Genes: PFK2 [YMR205C]

1505. sedoheptulose bisphosphatase (r_2126)
   H2O + sedoheptulose 1,7-bisphosphate + 5.37003e-06 YKR043C => phosphate + sedoheptulose 7-phosphate  (cytoplasm)
   Genes: SHB17 [YKR043C]

1506. phosphofructokinase (s7p) (r_0887_2)
   ATP + sedoheptulose 7-phosphate + 1.18165e-05 YMR205C + 1.18165e-05 YGR240C => H+ + ADP + sedoheptulose 1,7-bisphosphate  (cytoplasm)
   Genes: PFK1 [YGR240C] and PFK2 [YMR205C]

1507. 3-Oxopropanoate:NAD+ oxidoreductase (decarboxylating, CoA-acetylating) (r_4573)
   NAD + coenzyme A + 3-oxopropanoate => NADH + acetyl-CoA + carbon dioxide  (cytoplasm)

1508. malate synthase (r_0716_1)
   H2O + acetyl-CoA + glyoxylate + 5.09336e-06 YIR031C => H+ + coenzyme A + (S)-malate  (cytoplasm)
   Genes: DAL7 [YIR031C]

1509. malate synthase (r_0716_2)
   H2O + acetyl-CoA + glyoxylate + 5.54974e-05 YNL117W => H+ + coenzyme A + (S)-malate  (cytoplasm)
   Genes: MLS1 [YNL117W]

1510. serine O-acetyltransferase (r_0992_1)
   acetyl-CoA + L-serine + 0.000302063 YDL040C + 0.000302063 YGR147C + 0.000302063 YHR013C => coenzyme A + O-acetyl-L-serine  (cytoplasm)
   Genes: NAT1 [YDL040C] and NAT2 [YGR147C] and ARD1 [YHR013C]

1511. serine O-acetyltransferase (r_0992_2)
   acetyl-CoA + L-serine + 4.54313e-05 YDL040C + 4.54313e-05 YGR147C => coenzyme A + O-acetyl-L-serine  (cytoplasm)
   Genes: NAT1 [YDL040C] and NAT2 [YGR147C]

1512. fatty-acyl-CoA synthase (n-C18:0CoA) (r_2141)
   24 H+ + 16 NADPH + acetyl-CoA + 8 malonyl-CoA + 8.78039e-05 YKL182W + 8.78039e-05 YPL231W => 8 H2O + 16 NADP(+) + 8 coenzyme A + 8 carbon dioxide + stearoyl-CoA  (cytoplasm)
   Genes: FAS1 [YKL182W] and FAS2 [YPL231W]

1513. fatty acyl-CoA transport via ABC system (C18:0) (r_2223)
   H2O [cytoplasm] + ATP [cytoplasm] + stearoyl-CoA [cytoplasm] + 4.16346e-06 YKL188C [cytoplasm] + 4.16346e-06 YPL147W [cytoplasm] => H+ [cytoplasm] + phosphate [cytoplasm] + ADP [cytoplasm] + stearoyl-CoA [peroxisome]
   Genes: PXA2 [YKL188C] and PXA1 [YPL147W]

1514. diamine transaminase (r_1739)
   acetyl-CoA + spermine + 6.67608e-05 YDR071C => H+ + coenzyme A + N(1)-acetylspermine  (cytoplasm)
   Genes: PAA1 [YDR071C]

1515. poylamine oxidase (r_0936)
   H2O + oxygen + N(1)-acetylspermine + 3.59713e-05 YMR020W => 3-aminopropanal + hydrogen peroxide + N(1)-acetylspermidine  (cytoplasm)
   Genes: FMS1 [YMR020W]

1516. aldehyde dehydrogenase (3-aminopropanal, NAD) (r_0172_1)
   NAD + H2O + 3-aminopropanal + 1.44289e-05 YMR110C => 2 H+ + NADH + beta-alanine  (cytoplasm)
   Genes: HFD1 [YMR110C]

1517. pantothenate synthase (r_0843)
   (R)-pantoate + ATP + beta-alanine + 8.67958e-05 YIL145C => H+ + AMP + diphosphate + (R)-pantothenate  (cytoplasm)
   Genes: PAN6 [YIL145C]

1518. pantothenate kinase (r_0842)
   ATP + (R)-pantothenate + 0.00818099 YDR531W => H+ + ADP + (R)-4'-phosphopantothenic acid  (cytoplasm)
   Genes: CAB1 [YDR531W]

1519. aldehyde dehydrogenase (3-aminopropanal, NAD) (r_0172_2)
   NAD + H2O + 3-aminopropanal + 6.0034e-05 YMR169C => 2 H+ + NADH + beta-alanine  (cytoplasm)
   Genes: ALD3 [YMR169C]

1520. aldehyde dehydrogenase (3-aminopropanal, NAD) (r_0172_3)
   NAD + H2O + 3-aminopropanal + 5.55989e-05 YMR170C => 2 H+ + NADH + beta-alanine  (cytoplasm)
   Genes: ALD2 [YMR170C]

1521. polyamine oxidase (r_0929)
   H2O + oxygen + N(1)-acetylspermidine + 9.29477e-05 YMR020W => 3-aminopropanal + hydrogen peroxide + N-acetylputrescine  (cytoplasm)
   Genes: FMS1 [YMR020W]

1522. spermidine acetyltransferase (r_2050)
   acetyl-CoA + spermidine => H+ + coenzyme A + N(1)-acetylspermidine  (cytoplasm)

1523. D-amino-acid N-acetyltransferase HPA3 (DNT) (EC 2.3.1.36) (EC 2.3.1.48) (Histone and other protein acetyltransferase 3) (r_4340_fwd)
   acetyl-CoA + [protein]-L-lysine + 0.000592787 YEL066W => H+ + coenzyme A + [protein]-N(6)-acetyl-L-lysine  (cytoplasm)
   Genes: HPA3 [YEL066W]

1524. D-amino-acid N-acetyltransferase HPA3 (DNT) (EC 2.3.1.36) (EC 2.3.1.48) (Histone and other protein acetyltransferase 3) (r_4340_rvs)
   H+ + coenzyme A + [protein]-N(6)-acetyl-L-lysine => acetyl-CoA + [protein]-L-lysine  (cytoplasm)
   Genes: HPA3 [YEL066W]

1525. Amino-Acid N-Acetyltransferase (r_4380)
   H+ + coenzyme A + N-acetyl-L-cysteine <=> acetyl-CoA + L-cysteine  (cytoplasm)

1526. alcohol acetyltransferase (methionol) (r_4690_1)
   acetyl-CoA + methionol + 0.000113748 YGR177C => coenzyme A + methionyl acetate  (cytoplasm)
   Genes: ATF2 [YGR177C]

1527. alcohol acetyltransferase (methionol) (r_4690_2)
   acetyl-CoA + methionol + 5.95851e-05 YOR377W => coenzyme A + methionyl acetate  (cytoplasm)
   Genes: ATF1 [YOR377W]

1528. alcohol acetyltransferase (methionol) (r_4690_3)
   acetyl-CoA + methionol + 6.15026e-05 YGR015C => coenzyme A + methionyl acetate  (cytoplasm)
   Genes: EAT1 [YGR015C]

1529. 3-oxopropanoate carboxy-lyase (r_4575)
   H+ + 3-oxopropanoate => carbon dioxide + acetaldehyde  (cytoplasm)

1530. lysyl-tRNA synthetase (r_0711)
   ATP + L-lysine + tRNA(Lys) + 3.70566e-05 YDR037W => AMP + diphosphate + Lys-tRNA(Lys)  (cytoplasm)
   Genes: KRS1 [YDR037W]

1531. valyl-tRNA synthetase (r_1089)
   ATP + L-valine + tRNA(Val) + 4.3581e-05 YGR094W => AMP + diphosphate + Val-tRNA(Val)  (cytoplasm)
   Genes: VAS1 [YGR094W]

1532. Dihydroxy-acid dehydratase, mitochondrial (r_4577)
   H2O + 3-methyl-2-oxobutanoate => 2,3-dihydroxy-3-methylbutanoate  (cytoplasm)

1533. phosphoserine phosphatase (L-serine) (r_0917)
   H2O + 3-phospho-serine + 7.50897e-06 YGR208W => phosphate + L-serine  (cytoplasm)
   Genes: SER2 [YGR208W]

1534. L-serine deaminase (r_0689)
   L-serine + 5.99437e-05 YCL064C => pyruvate + ammonium  (cytoplasm)
   Genes: CHA1 [YCL064C]

1535. seryl-tRNA synthetase (r_0995_1)
   ATP + L-serine + tRNA(Ser) + 0.000106 YDR023W => AMP + diphosphate + Ser-tRNA(Ser)  (cytoplasm)
   Genes: SES1 [YDR023W]

1536. seryl-tRNA synthetase (r_0995_2)
   ATP + L-serine + tRNA(Ser) + 0.000506634 YHR011W => AMP + diphosphate + Ser-tRNA(Ser)  (cytoplasm)
   Genes: DIA4 [YHR011W]

1537. isoleucyl-tRNA synthetase (r_0665)
   ATP + L-isoleucine + tRNA(Ile) + 1.29031e-05 YBL076C => AMP + diphosphate + Ile-tRNA(Ile)  (cytoplasm)
   Genes: ILS1 [YBL076C]

1538. tyrosyl-tRNA synthetase (r_1066)
   ATP + L-tyrosine + tRNA(Tyr) + 6.9058e-05 YGR185C => AMP + diphosphate + Tyr-tRNA(Tyr)  (cytoplasm)
   Genes: TYS1 [YGR185C]

1539. tryptophan transaminase (r_2118)
   L-tryptophan + keto-phenylpyruvate + 2.76485e-05 YHR137W => indole-3-pyruvate + L-phenylalanine  (cytoplasm)
   Genes: ARO9 [YHR137W]

1540. spontaneous kynurenic acid to quinaldic acid (r_2113)
   2 H+ + NADPH + kynurenic acid => H2O + NADP(+) + quinaldic acid  (cytoplasm)

1541. threo-3-hydroxy-L-aspartate ammonia-lyase (r_4206_rvs)
   ammonium + oxaloacetate + 0.000461901 YKL218C => Threo-3-hydroxy-L-aspartate  (cytoplasm)
   Genes: SRY1 [YKL218C]

1542. threo-3-hydroxy-L-aspartate ammonia-lyase (r_4206_fwd)
   Threo-3-hydroxy-L-aspartate + 3.88492e-05 YKL218C => ammonium + oxaloacetate  (cytoplasm)
   Genes: SRY1 [YKL218C]

1543. 3-oxalomalate glyoxylate-lyase (oxaloacetate-forming) (r_4410)
   3-oxalomalate(3-) <=> glyoxylate + oxaloacetate  (cytoplasm)

1544. Glycolate:NAD+ oxidoreductase (r_4315_rvs)
   H+ + NADH + glyoxylate + 0.00035622 YNL274C => NAD + glycolate  (cytoplasm)
   Genes: GOR1 [YNL274C]

1545. Glycolate:NAD+ oxidoreductase (r_4315_fwd)
   NAD + glycolate + 1.7069e-05 YNL274C => H+ + NADH + glyoxylate  (cytoplasm)
   Genes: GOR1 [YNL274C]

1546. seed:rxn00681 (r_4571)
   H+ + coenzyme A + 2-hydroxyglutarate <=> H2O + glyoxylate + propionyl-CoA  (cytoplasm)

1547. malate/beta-methylmalate synthase (r_4582)
   H2O + glyoxylate + propionyl-CoA => H+ + coenzyme A + (2R,3S)-3-methylmalate  (cytoplasm)

1548. (2R,3S)-3-methylmalate:NAD+ oxidoreductase (r_4581)
   NAD + (2R,3S)-3-methylmalate => NADH + carbon dioxide + 2-oxobutanoate  (cytoplasm)

1549. O-Succinyl-L-homoserine succinate-lyase (deaminating; 2-oxobutanoate-forming) (r_4274_1)
   H2O + O-succinyl-L-homoserine + 9.48582e-06 YLL058W => H+ + ammonium + 2-oxobutanoate + succinate  (cytoplasm)
   Genes: HSU1 [YLL058W]

1550. O-Succinyl-L-homoserine succinate-lyase (deaminating; 2-oxobutanoate-forming) (r_4274_2)
   H2O + O-succinyl-L-homoserine + 1.90318e-05 YML082W => H+ + ammonium + 2-oxobutanoate + succinate  (cytoplasm)
   Genes: YML082W

1551. O4-succinyl-L-homoserine:hydrogen sulfide S-(3-amino-3-carboxypropyl)transferase; O-succinyl-L-homoserine succinate-lyase (adding hydrogen sulfide) (r_4484_3_fwd)
   hydrogen sulfide + O-succinyl-L-homoserine + 4.26223e-05 YML082W => L-homocysteine + succinate  (cytoplasm)
   Genes: YML082W

1552. histidinol-phosphatase (r_0537)
   H2O + L-histidinol phosphate + 0.000130186 YFR025C => phosphate + L-histidinol  (cytoplasm)
   Genes: HIS2 [YFR025C]

1553. histidinol dehydrogenase (r_0536)
   2 NAD + H2O + L-histidinol + 1.19422e-05 YCL030C => 3 H+ + 2 NADH + L-histidine  (cytoplasm)
   Genes: HIS4 [YCL030C]

1554. histidyl-tRNA synthetase (r_0539)
   ATP + L-histidine + tRNA(His) + 7.87158e-06 YPR033C => AMP + diphosphate + His-tRNA(His)  (cytoplasm)
   Genes: HTS1 [YPR033C]

1555. chorismate mutase (r_0278)
   chorismate + 6.09504e-07 YPR060C => prephenate  (cytoplasm)
   Genes: ARO7 [YPR060C]

1556. prephenate dehydratase (r_0938)
   H+ + prephenate + 0.000123362 YNL316C => H2O + carbon dioxide + keto-phenylpyruvate  (cytoplasm)
   Genes: PHA2 [YNL316C]

1557. chorismate pyruvate lyase (r_1685)
   chorismate => pyruvate + 4-hydroxybenzoate  (cytoplasm)

1558. CAAX farnesyltransferase (r_0249)
   4-hydroxybenzoate + nonaprenyl diphosphate + 0.000105285 YDL090C + 0.000105285 YKL019W => diphosphate + nonaprenyl 4-hydroxybenzoate  (cytoplasm)
   Genes: RAM1 [YDL090C] and RAM2 [YKL019W]

1559. enolase (r_0366_1_rvs)
   H2O + phosphoenolpyruvate + 1.26902e-05 YPL281C => 2-phospho-D-glyceric acid  (cytoplasm)
   Genes: ERR2 [YPL281C] Closed in the default model.

1560. enolase (r_0366_1_fwd)
   2-phospho-D-glyceric acid + 5.07803e-06 YPL281C => H2O + phosphoenolpyruvate  (cytoplasm)
   Genes: ERR2 [YPL281C] Closed in the default model.

1561. enolase (r_0366_2_rvs)
   H2O + phosphoenolpyruvate + 9.23333e-06 YGR254W => 2-phospho-D-glyceric acid  (cytoplasm)
   Genes: ENO1 [YGR254W]

1562. enolase (r_0366_2_fwd)
   2-phospho-D-glyceric acid + 8.03765e-06 YGR254W => H2O + phosphoenolpyruvate  (cytoplasm)
   Genes: ENO1 [YGR254W]

1563. enolase (r_0366_3_rvs)
   H2O + phosphoenolpyruvate + 1.603e-05 YHR174W => 2-phospho-D-glyceric acid  (cytoplasm)
   Genes: ENO2 [YHR174W]

1564. enolase (r_0366_3_fwd)
   2-phospho-D-glyceric acid + 1.20449e-05 YHR174W => H2O + phosphoenolpyruvate  (cytoplasm)
   Genes: ENO2 [YHR174W]

1565. enolase (r_0366_4_rvs)
   H2O + phosphoenolpyruvate + 5.60598e-06 YMR323W => 2-phospho-D-glyceric acid  (cytoplasm)
   Genes: ERR3 [YMR323W]

1566. enolase (r_0366_4_fwd)
   2-phospho-D-glyceric acid + 2.26668e-06 YMR323W => H2O + phosphoenolpyruvate  (cytoplasm)
   Genes: ERR3 [YMR323W]

1567. enolase (r_0366_5_rvs)
   H2O + phosphoenolpyruvate + 4.11758e-06 YOR393W => 2-phospho-D-glyceric acid  (cytoplasm)
   Genes: ERR1 [YOR393W] Closed in the default model.

1568. enolase (r_0366_5_fwd)
   2-phospho-D-glyceric acid + 9.10721e-06 YOR393W => H2O + phosphoenolpyruvate  (cytoplasm)
   Genes: ERR1 [YOR393W] Closed in the default model.

1569. pyruvate kinase (r_0962_1)
   H+ + phosphoenolpyruvate + ADP + 7.39914e-06 YAL038W => pyruvate + ATP  (cytoplasm)
   Genes: CDC19 [YAL038W]

1570. pyruvate kinase (r_0962_2)
   H+ + phosphoenolpyruvate + ADP + 2.70473e-06 YOR347C => pyruvate + ATP  (cytoplasm)
   Genes: PYK2 [YOR347C]

1571. phosphoglycerate mutase (r_0893_1_rvs)
   2-phospho-D-glyceric acid + 0.000414697 YOR283W => 3-phosphonato-D-glycerate(3-)  (cytoplasm)
   Genes: YOR283W

1572. phosphoglycerate dehydrogenase (r_0891_1)
   NAD + 3-phosphonato-D-glycerate(3-) + 3.88606e-05 YER081W => H+ + NADH + 3-phospho-hydroxypyruvate  (cytoplasm)
   Genes: SER3 [YER081W]

1573. phosphoglycerate dehydrogenase (r_0891_2)
   NAD + 3-phosphonato-D-glycerate(3-) + 6.08591e-05 YIL074C => H+ + NADH + 3-phospho-hydroxypyruvate  (cytoplasm)
   Genes: SER33 [YIL074C]

1574. phosphoglycerate kinase (r_0892_rvs)
   ATP + 3-phosphonato-D-glycerate(3-) + 1.50986e-06 YCR012W => ADP + 1,3-bisphospho-D-glycerate  (cytoplasm)
   Genes: PGK1 [YCR012W]

1575. phosphoglycerate kinase (r_0892_fwd)
   ADP + 1,3-bisphospho-D-glycerate + 7.8338e-07 YCR012W => ATP + 3-phosphonato-D-glycerate(3-)  (cytoplasm)
   Genes: PGK1 [YCR012W]

1576. phosphoglycerate mutase (r_0893_1_fwd)
   3-phosphonato-D-glycerate(3-) + 0.000100111 YOR283W => 2-phospho-D-glyceric acid  (cytoplasm)
   Genes: YOR283W

1577. phosphoglycerate mutase (r_0893_2_rvs)
   2-phospho-D-glyceric acid + 2.78759e-05 YKL152C => 3-phosphonato-D-glycerate(3-)  (cytoplasm)
   Genes: GPM1 [YKL152C]

1578. phosphoglycerate mutase (r_0893_2_fwd)
   3-phosphonato-D-glycerate(3-) + 8.44586e-07 YKL152C => 2-phospho-D-glyceric acid  (cytoplasm)
   Genes: GPM1 [YKL152C]

1579. leucyl-tRNA synthetase (r_0701)
   ATP + L-leucine + tRNA(Leu) + 8.05766e-06 YPL160W => AMP + diphosphate + Leu-tRNA(Leu)  (cytoplasm)
   Genes: CDC60 [YPL160W]

1580. sulfate adenylyltransferase (ADP) (r_1026)
   H+ + ADP + sulphate + 0.0020934 YCL050C => phosphate + 5'-adenylyl sulfate  (cytoplasm)
   Genes: APA1 [YCL050C]

1581. ion pseudoreaction (r_4599)
   3.04e-05 iron(2+) + 0.02 sulphate + 0.00363 potassium + 0.00397 sodium + 0.00129 chloride + 0.00273 Mn(2+) + 0.000748 Zn(2+) + 0.000217 Ca(2+) + 0.00124254 Mg(2+) + 0.000659 Cu2(+) => ion  (cytoplasm)

1582. xylitol dehydrogenase (D-xyulose-forming) (r_1092)
   NAD + xylitol + 1.93701e-05 YLR070C => H+ + NADH + D-xylulose  (cytoplasm)
   Genes: XYL2 [YLR070C]

1583. xylulokinase (r_1094)
   ATP + D-xylulose + 0.000166899 YGR194C => H+ + ADP + D-xylulose 5-phosphate  (cytoplasm)
   Genes: XKS1 [YGR194C]

1584. shikimate kinase (r_0997)
   ATP + shikimate + 2.9432e-06 YDR127W => H+ + 3-phosphoshikimic acid + ADP  (cytoplasm)
   Genes: ARO1 [YDR127W]

1585. pyridoxamine phosphatase (r_2027)
   H2O + pyridoxamine 5'-phosphate => phosphate + pyridoxamine  (cytoplasm)

1586. pyridoxal kinase (r_2025)
   ATP + pyridoxal + 2.3718e-05 YNR027W => H+ + ADP + pyridoxal 5'-phosphate  (cytoplasm)
   Genes: BUD17 [YNR027W]

1587. Pyridoxine:NADP+ 4-oxidoreductase (r_4330_rvs)
   H+ + NADPH + pyridoxal + 4.19944e-06 YPR127W => NADP(+) + pyridoxine  (cytoplasm)
   Genes: YPR127W

1588. pyridoxine oxidase (r_0956)
   oxygen + pyridoxine + 0.000351938 YBR035C => hydrogen peroxide + pyridoxal  (cytoplasm)
   Genes: PDX3 [YBR035C]

1589. pyridoxine kinase (r_2029)
   ATP + pyridoxine + 6.47388e-05 YEL029C => H+ + ADP + pyridoxine 5'-phosphate  (cytoplasm)
   Genes: BUD16 [YEL029C]

1590. pyridoxine 5'-phosphate oxidase (r_0955)
   oxygen + pyridoxine 5'-phosphate + 0.000153042 YBR035C => hydrogen peroxide + pyridoxal 5'-phosphate  (cytoplasm)
   Genes: PDX3 [YBR035C]

1591. aldehyde dehydrogenase (2-methylbutanol, NADP) (r_0168_2)
   H+ + NADPH + 2-methylbutanal + 1.25544e-05 YDR368W => NADP(+) + 2-methylbutanol  (cytoplasm)
   Genes: YPR1 [YDR368W]

1592. aldehyde dehydrogenase (2-methylbutanol, NADP) (r_0168_3)
   H+ + NADPH + 2-methylbutanal + 0.00164352 YMR318C => NADP(+) + 2-methylbutanol  (cytoplasm)
   Genes: ADH6 [YMR318C]

1593. 3-methyl-2-oxopentanoate decarboxylase (r_0064_2)
   H+ + (S)-3-methyl-2-oxopentanoate + 0.000130049 YGR087C => carbon dioxide + 2-methylbutanal  (cytoplasm)
   Genes: PDC6 [YGR087C]

1594. 3-methyl-2-oxopentanoate decarboxylase (r_0064_3)
   H+ + (S)-3-methyl-2-oxopentanoate + 6.60672e-05 YLR044C => carbon dioxide + 2-methylbutanal  (cytoplasm)
   Genes: PDC1 [YLR044C]

1595. 3-methyl-2-oxopentanoate decarboxylase (r_0064_4)
   H+ + (S)-3-methyl-2-oxopentanoate + 0.00015534 YLR134W => carbon dioxide + 2-methylbutanal  (cytoplasm)
   Genes: PDC5 [YLR134W]

1596. methylenetetrahydrofolate dehydrogenase (NAD) (r_0731)
   NAD + 5,10-methylenetetrahydrofolate + 6.55767e-05 YKR080W => NADH + 5,10-methenyl-THF  (cytoplasm)
   Genes: MTD1 [YKR080W]

1597. imidazoleglycerol-phosphate dehydratase (r_0564)
   D-erythro-1-(imidazol-4-yl)glycerol 3-phosphate + 5.34036e-05 YOR202W => H2O + 3-(imidazol-4-yl)-2-oxopropyl dihydrogen phosphate  (cytoplasm)
   Genes: HIS3 [YOR202W]

1598. 4-amino-5-hydroxymethyl-2-methylpyrimidine synthetase (r_1603)
   5'-phosphoribosyl-5-aminoimidazole + 0.000151862 YFL058W => H+ + phosphate + 4-amino-5-hydroxymethyl-2-methylpyrimidine + glycolaldehyde  (cytoplasm)
   Genes: THI5 [YFL058W]

1599. fatty acyl-CoA transport via ABC system (C16:0) (r_2221)
   H2O [cytoplasm] + ATP [cytoplasm] + palmitoyl-CoA [cytoplasm] + 4.25856e-05 YKL188C [cytoplasm] + 4.25856e-05 YPL147W [cytoplasm] => H+ [cytoplasm] + phosphate [cytoplasm] + ADP [cytoplasm] + palmitoyl-CoA [peroxisome]
   Genes: PXA2 [YKL188C] and PXA1 [YPL147W]

1600. L-allo-threonine dehydrogenase (r_0676_rvs)
   H+ + NADPH + L-2-amino-3-oxobutanoate + 7.17751e-05 YMR226C => NADP(+) + L-allothreonine  (cytoplasm)
   Genes: ORA1 [YMR226C]

1601. L-allo-threonine aldolase (r_0675)
   L-allothreonine + 4.11241e-06 YEL046C => acetaldehyde + L-glycine  (cytoplasm)
   Genes: GLY1 [YEL046C]

1602. L-2-amino-3-oxobutanoate decarboxylation (spontaneous) (r_1872)
   H+ + L-2-amino-3-oxobutanoate => carbon dioxide + aminoacetone  (cytoplasm)

1603. Aminoacetone:oxygen oxidoreductase(deaminating)(flavin-containing) (r_0200)
   H2O + oxygen + aminoacetone => ammonium + hydrogen peroxide + methylglyoxal  (cytoplasm)

1604. arginyl-tRNA synthetase (r_0209)
   ATP + L-arginine + tRNA(Arg) + 3.37865e-05 YDR341C => AMP + diphosphate + Arg-tRNA(Arg)  (cytoplasm)
   Genes: YDR341C

1605. L-arginyl-tRNA(Arg):protein arginyltransferase (r_4239_fwd)
   Arg-tRNA(Arg) + generic protein => H+ + tRNA(Arg) + L-Arginyl-protein  (cytoplasm)
   Genes: ATE1 [YGL017W]

1606. L-arginyl-tRNA(Arg):protein arginyltransferase (r_4239_rvs)
   H+ + tRNA(Arg) + L-Arginyl-protein => Arg-tRNA(Arg) + generic protein  (cytoplasm)
   Genes: ATE1 [YGL017W]

1607. tryptophanyl-tRNA synthetase (r_1057)
   ATP + L-tryptophan + tRNA(Trp) + 1.94505e-05 YOL097C => AMP + diphosphate + Trp-tRNA(Trp)  (cytoplasm)
   Genes: WRS1 [YOL097C]

1608. D-aminoacyl-tRNA deacylase (DTD) (EC 3.1.1.96) (D-tyrosyl-tRNA(Tyr) deacylase) (Gly-tRNA(Ala) deacylase) (EC 3.1.1.-) (r_4219_rvs)
   H+ + tRNA(Tyr) + D-tyrosine + 0.000192498 YDL219W => H2O + D-tyrosyl-tRNA(Tyr)  (cytoplasm)
   Genes: DTD1 [YDL219W]

1609. D-aminoacyl-tRNA deacylase (DTD) (EC 3.1.1.96) (D-tyrosyl-tRNA(Tyr) deacylase) (Gly-tRNA(Ala) deacylase) (EC 3.1.1.-) (r_4219_fwd)
   H2O + D-tyrosyl-tRNA(Tyr) => H+ + tRNA(Tyr) + D-tyrosine  (cytoplasm)
   Genes: DTD1 [YDL219W]

1610. dethiobiotin synthase (r_0335_fwd)
   carbon dioxide + ATP + 7,8-diaminononanoate + 1.04617e-06 YNR057C => 3 H+ + phosphate + ADP + dethiobiotin  (cytoplasm)
   Genes: BIO4 [YNR057C]

1611. biotin synthase (r_0229_fwd)
   dethiobiotin + polysulphur + 0.000152105 YGR286C => 2 H+ + biotin  (cytoplasm)
   Genes: BIO2 [YGR286C]

1612. biotin synthase (r_0229_rvs)
   2 H+ + biotin + 0.000123831 YGR286C => dethiobiotin + polysulphur  (cytoplasm)
   Genes: BIO2 [YGR286C]

1613. dethiobiotin synthase (r_0335_rvs)
   3 H+ + phosphate + ADP + dethiobiotin + 1.97987e-06 YNR057C => carbon dioxide + ATP + 7,8-diaminononanoate  (cytoplasm)
   Genes: BIO4 [YNR057C]

1614. biotin-[acetyl-CoA-carboxylase] ligase (r_0230)
   H+ + ATP + biotin + 9.49877e-05 YDL141W => diphosphate + biotinyl-5'-AMP  (cytoplasm)
   Genes: BPL1 [YDL141W]

1615. cis-aconitate(3-) to isocitrate (r_2305_rvs)
   isocitrate + 1.01964e-05 YLR304C => H2O + cis-aconitate  (cytoplasm)
   Genes: ACO1 [YLR304C]

1616. citrate to cis-aconitate(3-), cytoplasmic (r_0303_rvs)
   H2O + cis-aconitate + 1.62877e-07 YLR304C => citrate  (cytoplasm)
   Genes: ACO1 [YLR304C]

1617. citrate to cis-aconitate(3-), cytoplasmic (r_0303_fwd)
   citrate + 5.72495e-06 YLR304C => H2O + cis-aconitate  (cytoplasm)
   Genes: ACO1 [YLR304C]

1618. spontaneous cis-aconitate(3-) to trans-aconitate (r_1009)
   cis-aconitate <=> trans-aconitate  (cytoplasm)

1619. cis-aconitate(3-) to isocitrate (r_2305_fwd)
   H2O + cis-aconitate + 1.88191e-06 YLR304C => isocitrate  (cytoplasm)
   Genes: ACO1 [YLR304C]

1620. alcohol dehydrogenase (glycerol, NADP) (r_0164_2)
   H+ + NADPH + D-glyceraldehyde + 1.7224e-05 YHR104W => NADP(+) + glycerol  (cytoplasm)
   Genes: GRE3 [YHR104W]

1621. D-Glyceraldehyde:NAD+ oxidoreductase (r_4291_fwd)
   NAD + H2O + D-glyceraldehyde + 9.87856e-06 YMR110C => 2 H+ + NADH + D-Glycerate  (cytoplasm)
   Genes: HFD1 [YMR110C]

1622. D-Glyceraldehyde:NAD+ oxidoreductase (r_4291_rvs)
   2 H+ + NADH + D-Glycerate + 5.43213e-05 YMR110C => NAD + H2O + D-glyceraldehyde  (cytoplasm)
   Genes: HFD1 [YMR110C]

1623. fructose-1-phosphate kinase (r_1797)
   ATP + D-fructose 1-phosphate => H+ + ADP + D-fructose 1,6-bisphosphate  (cytoplasm)

1624. dihydroxyacetone kinase (r_0354_2)
   ATP + glycerone + 0.000239637 YML070W => H+ + ADP + dihydroxyacetone phosphate  (cytoplasm)
   Genes: DAK1 [YML070W]

1625. L-aminoadipate-semialdehyde dehydrogenase (NADPH) (r_0678)
   H+ + NADPH + L-2-aminoadipate + ATP + 1.38449e-05 YBR115C + 1.38449e-05 YGL154C => NADP(+) + AMP + diphosphate + L-allysine  (cytoplasm)
   Genes: LYS2 [YBR115C] and LYS5 [YGL154C]

1626. 5-methylthioribose-1-phosphate isomerase (r_0087_fwd)
   S-methyl-5-thio-alpha-D-ribose 1-phosphate + 2.60387e-05 YPR118W => S-methyl-5-thio-D-ribulose 1-phosphate  (cytoplasm)
   Genes: MRI1 [YPR118W]

1627. 5-methylthio-5-deoxy-D-ribulose 1-phosphate dehydratase (r_0086)
   S-methyl-5-thio-D-ribulose 1-phosphate + 7.29522e-07 YJR024C => 5-(methylsulfanyl)-2,3-dioxopentyl phosphate + H2O  (cytoplasm)
   Genes: MDE1 [YJR024C]

1628. 2,3-diketo-5-methylthio-1-phosphopentane degradation reaction (r_0013)
   5-(methylsulfanyl)-2,3-dioxopentyl phosphate + 3 H2O + 3.44944e-05 YEL038W + 3.44944e-05 YMR009W => 6 H+ + 4-methylthio-2-oxobutanoate + formate + phosphate  (cytoplasm)
   Genes: UTR4 [YEL038W] and ADI1 [YMR009W]

1629. 2-oxo acid decarboxylase (r_4660_fwd)
   H+ + 4-methylthio-2-oxobutanoate + 4.00583e-06 YHR137W => carbon dioxide + methional  (cytoplasm)
   Genes: ARO9 [YHR137W]

1630. 2-oxo acid decarboxylase (r_4660_rvs)
   carbon dioxide + methional + 5.03108e-05 YHR137W => H+ + 4-methylthio-2-oxobutanoate  (cytoplasm)
   Genes: ARO9 [YHR137W]

1631. aldehyde dehydrogenase (methionol, NAD) (r_4661_1)
   H+ + NADH + methional + 6.03359e-07 YBR145W => NAD + methionol  (cytoplasm)
   Genes: ADH5 [YBR145W]

1632. aldehyde dehydrogenase (methionol, NAD) (r_4661_2)
   H+ + NADH + methional + 1.35819e-06 YDL168W => NAD + methionol  (cytoplasm)
   Genes: SFA1 [YDL168W]

1633. aldehyde dehydrogenase (methionol, NAD) (r_4661_3)
   H+ + NADH + methional + 1.7366e-06 YOL086C => NAD + methionol  (cytoplasm)
   Genes: ADH1 [YOL086C]

1634. aldehyde dehydrogenase (methionol, NADP) (r_4663_1)
   H+ + NADPH + methional + 4.63824e-05 YCR105W => NADP(+) + methionol  (cytoplasm)
   Genes: ADH7 [YCR105W]

1635. aldehyde dehydrogenase (methionol, NADP) (r_4663_2)
   H+ + NADPH + methional + 3.03499e-05 YDR368W => NADP(+) + methionol  (cytoplasm)
   Genes: YPR1 [YDR368W]

1636. aldehyde dehydrogenase (methionol, NADP) (r_4663_3)
   H+ + NADPH + methional + 0.000139385 YMR318C => NADP(+) + methionol  (cytoplasm)
   Genes: ADH6 [YMR318C]

1637. 5-methylthioribose-1-phosphate isomerase (r_0087_rvs)
   S-methyl-5-thio-D-ribulose 1-phosphate + 7.54357e-05 YPR118W => S-methyl-5-thio-alpha-D-ribose 1-phosphate  (cytoplasm)
   Genes: MRI1 [YPR118W]

1638. spermine synthase (r_1002)
   S-adenosylmethioninamine + spermidine + 1.3428e-06 YLR146C => H+ + 5'-S-methyl-5'-thioadenosine + spermine  (cytoplasm)
   Genes: SPE4 [YLR146C]

1639. poylamine oxidase (r_0937)
   H2O + oxygen + spermine + 3.67621e-05 YMR020W => 3-aminopropanal + hydrogen peroxide + spermidine  (cytoplasm)
   Genes: FMS1 [YMR020W]

1640. 3-isopropylmalate dehydratase (r_0060_fwd)
   (2R,3S)-3-isopropylmalate + 0.000107715 YGL009C => H2O + 2-isopropylmaleic acid  (cytoplasm)
   Genes: LEU1 [YGL009C]

1641. 3-isopropylmalate dehydrogenase (r_0061)
   NAD + (2R,3S)-3-isopropylmalate + 5.52507e-05 YCL018W => H+ + NADH + (2S)-2-isopropyl-3-oxosuccinate  (cytoplasm)
   Genes: LEU2 [YCL018W]

1642. 2-oxo-4-methyl-3-carboxypentanoate decarboxylation (r_0029)
   H+ + (2S)-2-isopropyl-3-oxosuccinate + 8.98984e-05 YJR148W => 4-methyl-2-oxopentanoate + carbon dioxide  (cytoplasm)
   Genes: BAT2 [YJR148W]

1643. ATP:D-Gluconate 6-phosphotransferase (r_4566)
   H+ + ADP + 6-phospho-D-gluconate => ATP + D-gluconate  (cytoplasm)

1644. ATP:D-Gluconate 6-phosphotransferase (r_4232)
   ATP + D-gluconate + 0.000635219 YDR248C => H+ + ADP + 6-phospho-D-gluconate  (cytoplasm)
   Genes: YDR248C

1645. 6-phosphogluconate phosphatase (r_4567)
   H2O + 6-phospho-D-gluconate => phosphate + D-gluconate  (cytoplasm)

1646. 6-phosphogluconolactonase (r_0091_2)
   H2O + 6-O-phosphono-D-glucono-1,5-lactone + 0.000141935 YHR163W => H+ + 6-phospho-D-gluconate  (cytoplasm)
   Genes: SOL3 [YHR163W]

1647. L-tryptophan:oxygen 2,3-oxidoreductase (decyclizing) (r_0694)
   oxygen + L-tryptophan + 0.000641079 YJR078W => N-formyl-L-kynurenine  (cytoplasm)
   Genes: BNA2 [YJR078W]

1648. N-formyl-L-kynurenine amidohydrolase (r_0762)
   H2O + N-formyl-L-kynurenine + 6.21108e-06 YDR428C => H+ + formate + L-kynurenine  (cytoplasm)
   Genes: BNA7 [YDR428C]

1649. orotidine-5'-phosphate decarboxylase (r_0821)
   H+ + orotidine 5'-(dihydrogen phosphate) + 1.39368e-05 YEL021W => carbon dioxide + UMP  (cytoplasm)
   Genes: URA3 [YEL021W]

1650. arginase (r_0206)
   H2O + L-arginine + 1.66373e-05 YPL111W => urea + ornithine  (cytoplasm)
   Genes: CAR1 [YPL111W]

1651. ornithine decarboxylase (r_0817)
   H+ + ornithine + 8.53543e-05 YKL184W => carbon dioxide + putrescine  (cytoplasm)
   Genes: SPE1 [YKL184W]

1652. allantoate amidinohydrolase (r_0189_rvs)
   urea + ureidoglycolic acid + 1.59766e-07 YIR029W => H2O + allantoate  (cytoplasm)
   Genes: DAL2 [YIR029W]

1653. allantoate amidinohydrolase (r_0189_fwd)
   H2O + allantoate + 2.35403e-07 YIR029W => urea + ureidoglycolic acid  (cytoplasm)
   Genes: DAL2 [YIR029W]

1654. urea carboxylase (r_1075)
   ATP + bicarbonate + urea + 2.29823e-07 YBR208C => H+ + phosphate + ADP + urea-1-carboxylic acid  (cytoplasm)
   Genes: DUR12 [YBR208C]